A KEGG organism pathway
Organism: Microbacterium sp. XT11 (Prokaryotes > Bacteria > Actinomycetota > Microbacterium)
The steps and any description are KEGG's general ones. This genome's genes are matched to them by orthology.
Only part of this genome's gene assignments is listed here.

[Reactions]
- Propanoyl-CoA <=> Propenoyl-CoA. Propanoyl-CoA + Oxygen <=> Propenoyl-CoA + Hydrogen peroxide (R12356, EC 1.3.3.6). Catalysed by acyl-CoA oxidase: AB663_001263.
- Propenoyl-CoA <=> 3-Hydroxypropionyl-CoA. 3-Hydroxypropionyl-CoA <=> Propenoyl-CoA + H2O (R03045, EC 4.2.1.17). Catalysed by enoyl-CoA hydratase: AB663_000399.
- beta-Alanine <=> 3-Oxopropanoate. beta-Alanine + 2-Oxoglutarate <=> 3-Oxopropanoate + L-Glutamate (R00908, EC 2.6.1.19). Catalysed by 4-aminobutyrate aminotransferase / (S)-3-amino-2-methylpropionate transaminase / 5-aminovalerate transaminase: AB663_000114.
- 3-Aminopropanal => beta-Alanine. 3-Aminopropanal + NAD+ + H2O <=> beta-Alanine + NADH + H+ (R00904, EC 1.2.1.3). Catalysed by aldehyde dehydrogenase (NAD+): AB663_002843.
- 4-Aminobutyraldehyde => 4-Aminobutanoate. 4-Aminobutyraldehyde + NAD+ + H2O <=> 4-Aminobutanoate + NADH + H+ (R02549, EC 1.2.1.3). Catalysed by aldehyde dehydrogenase (NAD+): AB663_002843.

Name of this pathway: beta-Alanine metabolism - Microbacterium sp. XT11
KEGG pathway mix00410
Class: Metabolism > Metabolism of other amino acids
